SRR9220405.asm1 (Gibbons-Lab/2021_microbiome_course_data): Polyprenyl Metabolism
Organism: an organism or community that the file does not name
6 reactions and 4 genes.
The model file names no subsystems; reactions are grouped by the subsystem or pathway that their identifiers have in BiGG, VMH, KEGG or MetaCyc, so a group may be only a fragment of its pathway.

reaction | equation | compartment | EC | gene rule | PMID
HMEDS | 2-C-methyl-D-erythritol 2,4-cyclodiphosphate + 2 Reduced ferredoxin → 2 Oxidized ferredoxin + H2O + Hmbpp c | cytosol | - | k141_0_67 | -
HMEDR | 2 H+ + Hmbpp c + Nicotinamide adenine dinucleotide - reduced → H2O + Isopentenyl diphosphate + Nicotinamide adenine dinucleotide | cytosol | - | k141_138_56 | -
DPPS: Decaprenyl synthase | Farnesyl diphosphate + 7 Isopentenyl diphosphate → All trans Decaprenyl diphosphate + 7 Diphosphate | cytosol | 2.5.1.91 | k141_138_196 or k141_184_170 | -
UDPDPS: Undecaprenyl-diphosphate synthase | All trans Decaprenyl diphosphate + Isopentenyl diphosphate + H+ → Diphosphate + Undecaprenyl diphosphate | cytosol | - | k141_138_196 | -
IPDPUDCT | Geranylgeranyl diphosphate + 7 Isopentenyl diphosphate + H+ → 7 Diphosphate + Undecaprenyl diphosphate | cytosol | - | k141_138_196 | -
MECDPDH: 2C-methyl-D-erythritol 2,4 cyclodiphosphate dehydratase | 2-C-methyl-D-erythritol 2,4-cyclodiphosphate + H+ → 1-hydroxy-2-methyl-2-(E)-butenyl 4-diphosphate + H2O | cytosol | - | k141_0_67 | -